De Novo Triacylglycerol Biosynthesis TG(14:1(9Z)/18:2(9Z,12Z)/20:4(8Z,11Z,14Z,17Z)) (SMP0020955, PW021830)

Organism: Homo sapiens
Category: Metabolic

Description:
A triglyceride (TG, triacylglycerol, TAG, or triacylglyceride) is an ester derived from glycerol and three fatty acids. Triglycerides are the main constituents of body fat in humans and other animals, as well as vegetable fat. They are also present in the blood to enable the bidirectional transference of adipose fat and blood glucose from the liver, and are a major component of human skin oils. (Wikipedia) De novo biosynthesis of triglycerides is also known as the phosphatidic acid pathway, and it is mainly associated with the liver and adipose tissue. All membrane-localized enzymes are coloured dark green in the image. First, dihydroxyacetone phosphate (or glycerone phosphate) from glycolysis is used by the cytosolic enzyme glycerol-3-phosphate dehydrogenase [NAD(+)] to synthesize sn-glycerol 3-phosphate. Second, the mitochondrial outer membrane enzyme glycerol-3-phosphate acyltransferase esterifies an acyl-group to the sn-1 position of sn-glycerol 3-phosphate to form 1-acyl-sn-glycerol 3-phosphate (lysophosphatidic acid or LPA). The next three steps are localized to the endoplasmic reticulum membrane. The enzyme 1-acyl-sn-glycerol-3-phosphate acyltransferase converts LPA into phosphatidic acid (1,2-diacyl-sn-glycerol 3-phosphate) by esterifying an acyl-group to the sn-2 position of the glycerol backbone. Next, magnesium-dependent phosphatidate phosphatase catalyzes the conversion of phosphatidic acid into diacylglycerol. Last, the enzyme diacylglycerol O-acyltransferase synthesizes triacylglycerol from diacylglycerol and a fatty acyl-CoA.

Proteins:
Glycerol-3-phosphate acyltransferase 1, mitochondrial (GPAM, Q9HCL2); Glycerol-3-phosphate dehydrogenase [NAD(+)], cytoplasmic (GPD1, P21695); 1-acyl-sn-glycerol-3-phosphate acyltransferase alpha (AGPAT1, Q99943); Diacylglycerol O-acyltransferase 1 (DGAT1, O75907); Phosphatidate phosphatase LPIN1 (LPIN1, Q14693)

Metabolites:
Coenzyme A; DG(14:1(9Z)/18:2(9Z,12Z)/0:0); Dihydroxyacetone phosphate; Eicosatetraenoyl-CoA; Glycerol 3-phosphate; Hydrogen Ion; LPA(14:1(9Z)/0:0); Linoleoyl-CoA; Myristoleoyl-CoA; NAD; NADH; PA(14:1(9Z)/18:2(9Z,12Z)); Phosphate; TG(14:1(9Z)/18:2(9Z,12Z)/20:4(8Z,11Z,14Z,17Z)); Water

Steps:
1. NADH + Dihydroxyacetone phosphate + Hydrogen Ion => NAD + Glycerol 3-phosphate; enzyme: Glycerol-3-phosphate dehydrogenase [NAD(+)], cytoplasmic (GPD1)
2. Myristoleoyl-CoA + Glycerol 3-phosphate => Coenzyme A + LPA(14:1(9Z)/0:0); enzyme: Glycerol-3-phosphate acyltransferase 1, mitochondrial (GPAM)
3. Linoleoyl-CoA + LPA(14:1(9Z)/0:0) => Coenzyme A + PA(14:1(9Z)/18:2(9Z,12Z)); enzyme: 1-acyl-sn-glycerol-3-phosphate acyltransferase alpha (AGPAT1)
4. Water + PA(14:1(9Z)/18:2(9Z,12Z)) => DG(14:1(9Z)/18:2(9Z,12Z)/0:0) + Phosphate; enzyme: Phosphatidate phosphatase LPIN1 (LPIN1)
5. DG(14:1(9Z)/18:2(9Z,12Z)/0:0) + Eicosatetraenoyl-CoA => Coenzyme A + TG(14:1(9Z)/18:2(9Z,12Z)/20:4(8Z,11Z,14Z,17Z)); enzyme: Diacylglycerol O-acyltransferase 1 (DGAT1)

Linked pathways:
Glycolysis via Dihydroxyacetone phosphate

References:
PMID 18238778, PMID 21873652, PMID 16214399, PMID 8944226, PMID 24549054, PMID 7772607, PMID 14702039, PMID 17974005